Reactions with no subsystem in Escherichia coli O157 H7 str EC4191
Subsystem of AGORA2 Escherichia coli O157 H7 str EC4191, a genome-scale metabolic model of Escherichia coli O157 H7 str EC4191, version 2.01. It holds 36 reactions and 14 genes.

1. ATP synthase (four protons for one ATP), periplasmatic
   ADP [cytosol] + 4 H+ [periplasm] + phosphate [cytosol] -> ATP [cytosol] + H2O [cytosol] + 3 H+ [cytosol]

2. cytochrome oxidase bd (ubiquinol-8: 2 protons), periplasmatic
   2 H+ [cytosol] + 0.5 O2 [cytosol] + Ubiquinol-8 [cytosol] -> H2O [cytosol] + 2 H+ [periplasm] + Ubiquinone-8 [cytosol]

3. formate dehydrogenase (quinone-8: 2 protons), periplasmatic
   Formate [cytosol] + 3 H+ [cytosol] + Ubiquinone-8 [cytosol] -> CO2 [cytosol] + 2 H+ [periplasm] + Ubiquinol-8 [cytosol]

4. FMNH2-dependent monooxygenase, EC 1.14.14.5
   Reduced FMN + Isethionic acid + O2 -> FMN + glycolaldehyde + H2O + H+ + Sulfite  (cytosol)
   Genes: EC4191_RS0109075
   MetaNetX MNXR82815

5. FMNH2-dependent monooxygenase (methanesulfonate), EC 1.14.14.34, 1.14.14.5, 1.14.14.
   Reduced FMN + methanesulfonate + O2 -> formaldehyde + FMN + H2O + H+ + Sulfite  (cytosol)
   Genes: EC4191_RS0109075
   MetaNetX MNXR82816

6. FMNH2-dependent monooxygenase (ethanesulfonate)
   ethanesulfonate + Reduced FMN + O2 -> Acetaldehyde + FMN + H2O + H+ + Sulfite  (cytosol)
   Genes: EC4191_RS0109075
   MetaNetX MNXR82817

7. FMNH2-dependent monooxygenase (butanesulfonate), EC 1.14.14.5
   butanesulfonate + Reduced FMN + O2 -> Butanal + FMN + H2O + H+ + Sulfite  (cytosol)
   Genes: EC4191_RS0109075
   MetaNetX MNXR82818

8. FMN-dependent monooxygenase (hexanesulfonate)
   Reduced FMN + hexanesulfonate + O2 -> FMN + H2O + H+ + hexanal + Sulfite  (cytosol)
   Genes: EC4191_RS0109075
   MetaNetX MNXR94327

9. FMNH2-dependent monooxygenase (sulfoacetate)
   Reduced FMN + O2 + sulfoacetate -> FMN + glyoxylate + H2O + H+ + Sulfite  (cytosol)
   Genes: EC4191_RS0109075
   MetaNetX MNXR82820

10. frdo, EC 1.18.1.2
   Reduced ferredoxin + NADP+ -> Oxidized ferredoxin + H+ + NADPH  (cytosol)
   Genes: EC4191_RS0124030

11. hydrogen:ferredoxin oxidoreductase, EC 1.12.7.2
   Reduced ferredoxin -> Oxidized ferredoxin + Hydrogen  (cytosol)

12. hydrogenase (ubiquinone-8: 2 protons), periplasmatic
   Hydrogen [cytosol] + 2 H+ [cytosol] + Ubiquinone-8 [cytosol] -> 2 H+ [periplasm] + Ubiquinol-8 [cytosol]

13. Hydrogenase (menaquinone8: 2 protons), periplasmatic
   Hydrogen [cytosol] + 2 H+ [cytosol] + Menaquinone 8 [cytosol] -> 2 H+ [periplasm] + Menaquinol 8 [cytosol]

14. Cytochrome oxidase, proton pump (Menaquinol), periplasmatic
   4 H+ [cytosol] + Menaquinol 8 [cytosol] + 0.5 O2 [cytosol] -> H2O [cytosol] + 4 H+ [periplasm] + Menaquinone 8 [cytosol]

15. NADH dehydrogenase (menaquinone-8 & 0 protons), EC 1.6.5.3
   H+ + Menaquinone 8 + NADH -> Menaquinol 8 + NAD+  (cytosol)
   Genes: EC4191_RS0117895
   MetaNetX MNXR83428

16. cytochrome oxidase bd (menaquinol-8: 2 protons), periplasmatic
   2 H+ [cytosol] + Menaquinol 8 [cytosol] + 0.5 O2 [cytosol] -> H2O [cytosol] + 2 H+ [periplasm] + Menaquinone 8 [cytosol]

17. bio1
   0.0079397 10-Formyltetrahydrofolate + 0.0079397 2-Demethylmenaquinone 8 + 0.0079397 5-Methyltetrahydrofolate + 0.0079397 acyl carrier protein + 0.0018061 Peptidoglycan polymer (n subunits) + 0.0079397 Adenosylcobalamin + 0.26756 L-alanine + 0.0079397 S-Adenosyl-L-methionine + 0.1934 L-arginine + 0.14833 L-asparagine + 0.14833 L-aspartate + 41.2914 ATP + 0.0079397 calcium(2+) + 0.0079397 Chloride + 0.0085871 cardiolipin (tetraoctadecanoyl, n-C18:0) + 0.0085871 cardiolipin (14-methyl-hexadecanoyl, anteiso-C17) + 0.0085871 cardiolipin (15-methyl-hexadecanoyl, iso-C17) + 0.0079397 CoA + 0.0079397 Co2+ + 0.025039 core oligosaccharide lipid A + 0.026124 CTP + 0.0079397 Cu2+ + 0.056954 L-cysteine + 0.013383 dATP + 0.01349 dCTP + 0.01349 dGTP + DNA replication + 0.013383 dTTP + 0.0079397 FAD + 0.0079397 Fe2+ + 0.0079397 Fe3+ + 0.261 L-glutamine + 0.261 L-glutamate + 0.40933 Glycine + 0.0079397 Reduced glutathione + 0.042403 GTP + 41.257 H+ + 0.081948 L-histidine + 0.27043 L-isoleucine + 0.0079397 potassium + 0.02504 KDO(2)-lipid IV(A) with laurate + 0.34746 L-leucine + 0.3237 L-lysine + 0.1135 L-methionine + 0.0079397 magnesium + 0.0079397 Mn2+ + 0.0079397 Menaquinone 8 + 0.0079397 NAD+ + 0.0079397 NADP+ + 0.0085871 phosphatidylethanolamine (dioctadecanoyl, n-C18:0) + 0.0085871 Phosphatidylethanolamine (14-methyl-hexadecanoyl, anteiso-C17) + 0.0085871 Phosphatidylethanolamine (15-methyl-hexadecanoyl, iso-C17) + 0.0085871 Phosphatidylglycerol (dioctadecanoyl, n-C18:0) + 0.0085871 Phosphatidylglycerol (14-methyl-hexadecanoyl, anteiso-C17) + 0.0085871 Phosphatidylglycerol (15-methyl-hexadecanoyl, iso-C17) + 0.17619 L-phenylalanine + 0.0079397 Protoheme + 0.16103 L-proline + Protein biosynthesis + 0.0079397 Putrescine + 0.0079397 Pyridoxal 5-phosphate + 0.0079397 Ubiquinone-8 + 0.0079397 Riboflavin + RNA transcription + 0.21675 L-serine + 0.0079397 Siroheme + 0.0079397 sulfate + 0.0079397 Spermidine + 0.0079397 5,6,7,8-Tetrahydrofolate + 0.0079397 Thiamine diphosphate + 0.18684 L-threonine + 0.054496 L-tryptophan + 0.11104 L-tyrosine + 0.0018061 Undecaprenyl diphosphate + 0.028225 UTP + 0.30772 L-valine + 0.0079397 Zinc -> 0.0072242 Peptidoglycan polymer (n-1 subunits) + 41.257 ADP + 0.0079397 apoprotein + Produced biomass + 0.0079397 Cobinamide + 0.0079397 5,6-Dimethylbenzimidazole + 45.354 H2O + 41.2491 phosphate + 0.18489 Diphosphate  (cytosol)

18. Dimethyl sulfoxide reductase (Menaquinol 8), EC 1.8.5.3
   Dimethyl sulfoxide + Menaquinol 8 -> Dimethyl sulfide + H2O + Menaquinone 8  (cytosol)
   Genes: (EC4191_RS0123115 or EC4191_RS0109270) and (EC4191_RS0123120 or EC4191_RS0109265) and (EC4191_RS0109275 or EC4191_RS0123110)
   MetaNetX MNXR26703

19. Dimethyl sulfoxide reductase (Menaquinol), periplasmatic
   Dimethyl sulfoxide [periplasm] + Menaquinol 8 [cytosol] -> Dimethyl sulfide [periplasm] + H2O [periplasm] + Menaquinone 8 [cytosol]

20. Ammonia-forming cytochrome c nitrite reductase, periplasmic (Menaquinol), periplasmatic
   2 H+ [periplasm] + 3 Menaquinol 8 [cytosol] + Nitrite [periplasm] -> 2 H2O [periplasm] + 3 Menaquinone 8 [cytosol] + Ammonium [periplasm]

21. Nitrate reductase (Menaquinol-8), periplasmatic
   2 H+ [cytosol] + Menaquinol 8 [cytosol] + Nitrate [cytosol] -> H2O [cytosol] + 2 H+ [periplasm] + Menaquinone 8 [cytosol] + Nitrite [cytosol]

22. Cytochrome c nitrite reductase, EC 1.7.2.2
   6 Ferricytochrome c + 2 H2O + Ammonium <-> 6 Ferrocytochrome C + 8 H+ + Nitrite  (cytosol)
   Genes: EC4191_RS0115345
   MetaNetX MNXR93873

23. Respiratory nitrate reductase, periplasmic (Menaquinol), periplasmatic
   Menaquinol 8 [cytosol] + Nitrate [periplasm] -> H2O [periplasm] + Menaquinone 8 [cytosol] + Nitrite [periplasm]

24. Ammonia-forming cytochrome c nitrite reductase, periplasmic (Ubiquinol), periplasmatic
   2 H+ [periplasm] + Nitrite [periplasm] + 3 Ubiquinol-8 [cytosol] -> 2 H2O [periplasm] + Ammonium [periplasm] + 3 Ubiquinone-8 [cytosol]

25. Trimethylamine N-oxide reductase (menaquinol 8), EC 1.6.6.9
   H+ + Menaquinol 8 + Trimethylamine N-oxide -> H2O + Menaquinone 8 + trimethylamine  (cytosol)
   Genes: (EC4191_RS0123110 or EC4191_RS0109275) and (EC4191_RS0123120 or EC4191_RS0109265) and (EC4191_RS0123115 or EC4191_RS0109270)
   MetaNetX MNXR26708

26. Trimethylamine N-oxide reductase menaquinol 8 (extracellular) irreversible, periplasmatic
   H+ [periplasm] + Menaquinol 8 [cytosol] + Trimethylamine N-oxide [periplasm] -> H2O [periplasm] + Menaquinone 8 [cytosol] + trimethylamine [periplasm]

27. Trimethylamine N-oxide reductase demethylmenaquinol 8 (extracellular), periplasmatic
   2-Demethylmenaquinol 8 [cytosol] + H+ [periplasm] + Trimethylamine N-oxide [periplasm] <-> 2-Demethylmenaquinone 8 [cytosol] + H2O [periplasm] + trimethylamine [periplasm]

28. Hydrogenase (Demethylmenaquinone-8: 2 protons), EC 1.12.99.6
   2-Demethylmenaquinone 8 + Hydrogen -> 2-Demethylmenaquinol 8  (cytosol)
   Genes: (EC4191_RS0103725 or EC4191_RS0103190) and (EC4191_RS0103740 or EC4191_RS0103185)
   MetaNetX MNXR69268

29. Dimethyl sulfoxide reductase (Demethylmenaquinol 8), EC 1.8.5.3
   2-Demethylmenaquinol 8 + Dimethyl sulfoxide -> 2-Demethylmenaquinone 8 + Dimethyl sulfide + H2O  (cytosol)
   Genes: (EC4191_RS0109270 or EC4191_RS0123115) and (EC4191_RS0109275 or EC4191_RS0123110) and (EC4191_RS0109265 or EC4191_RS0123120)
   MetaNetX MNXR26772

30. NADH dehydrogenase (demethylmenaquinone-8 & 0 protons), EC 1.6.5.3
   2-Demethylmenaquinone 8 + H+ + NADH -> 2-Demethylmenaquinol 8 + NAD+  (cytosol)
   Genes: EC4191_RS0117895
   MetaNetX MNXR26765

31. Dimethyl sulfoxide reductase (2-demethylmenaquinone), periplasmatic
   2-Demethylmenaquinol 8 [cytosol] + Dimethyl sulfoxide [periplasm] -> 2-Demethylmenaquinone 8 [cytosol] + Dimethyl sulfide [periplasm] + H2O [periplasm]

32. Trimethylamine N-oxide reductase (demethylmenaquinol 8), EC 1.6.6.9
   2-Demethylmenaquinol 8 + H+ + Trimethylamine N-oxide -> 2-Demethylmenaquinone 8 + H2O + trimethylamine  (cytosol)
   Genes: (EC4191_RS0123115 or EC4191_RS0109270) and (EC4191_RS0123110 or EC4191_RS0109275) and (EC4191_RS0123120 or EC4191_RS0109265)
   MetaNetX MNXR26771

33. NADH dehydrogenase (ubiquinone-8 ), EC 1.6.5.3
   H+ + NADH + Ubiquinone-8 -> NAD+ + Ubiquinol-8  (cytosol)
   Genes: EC4191_RS0117895
   MetaNetX MNXR83430

34. NADH dehydrogenase (ubiquinone-8 & 3.5 protons), periplasmatic
   4.5 H+ [cytosol] + NADH [cytosol] + Ubiquinone-8 [cytosol] -> 3.5 H+ [periplasm] + NAD+ [cytosol] + Ubiquinol-8 [cytosol]

35. Nitrate reductase (Ubiquinol-8), periplasmatic
   2 H+ [cytosol] + Nitrate [cytosol] + Ubiquinol-8 [cytosol] -> H2O [cytosol] + 2 H+ [periplasm] + Nitrite [cytosol] + Ubiquinone-8 [cytosol]

36. Respiratory nitrate reductase, periplasmic (Ubiquinol), periplasmatic
   Nitrate [periplasm] + Ubiquinol-8 [cytosol] -> H2O [periplasm] + Nitrite [periplasm] + Ubiquinone-8 [cytosol]

Genes: EC4191_RS0123115, EC4191_RS0109270, EC4191_RS0123120, EC4191_RS0109265, EC4191_RS0109275, EC4191_RS0123110, EC4191_RS0109075, EC4191_RS0124030, EC4191_RS0103725, EC4191_RS0103190, EC4191_RS0103740, EC4191_RS0103185, EC4191_RS0117895, EC4191_RS0115345